One subsystem of Lactobacillus reuteri DSM 20016 (Tjmoutinho/Lactobacillus), a genome-scale metabolic model of Limosilactobacillus reuteri subsp. reuteri JCM 1112 = DSM 20016: 3 reactions and 2 genes.
The model file names no subsystems; reactions are grouped by the subsystem or pathway that their identifiers have in BiGG, VMH, KEGG or MetaCyc, so a group may be only a fragment of its pathway.

reaction | equation | compartment | EC | gene rule | PMID
rxn03921 | H2O + NAD + 1-Hydroxy-2-naphthaldehyde <=> NADH + 2 H+ + 1-Hydroxy-2-naphthoate | cytosol | 1.2.1.- | 557436_._4_._peg_._633 | -
rxn07609 | H2O + 2-Hydroxy-6-oxo-6-(2-carboxyphenyl)-hexa-2,4-dienoate <=> H+ + Oxopent-4-enoate + Phthalate | cytosol | 3.7.1.- | 557436_._4_._peg_._1733 | -
2-formylbenzoate:NAD+ oxidoreductase | H2O + NAD + o-Formylbenzoic acid <=> NADH + 2 H+ + Phthalate | cytosol | 1.2.1.78 | 557436_._4_._peg_._633 | -

Subsystem: Polycyclic aromatic hydrocarbon degradation